Model Exported from COBRA Toolbox (emilpaulitz/PCM): Ubiquinone and other terpenoid-quinone biosynthesis
Organism: Arabidopsis thaliana
18 reactions and 14 genes.

1. phytyl-diphosphate:homogentisate phytyltransferase (decarboxylating) (R07500), EC 2.5.1.115
   [PR010401] Phytyl_diphosphate + Homogentisate -> CO2, carbon dioxide + Diphosphate, Pyrophosphate + 2-Methyl-6-phytylquinol  (chloroplast)
   Genes: HPT1
   Note: Imported from aragem model, gpr from Uniprot

2. S-adenosyl-L-methionine:2-methyl-6-phytyl-1,4-benzoquinol C3-methyltransferase (R07501), EC 2.1.1.295
   S-Adenosylmethionine + 2-Methyl-6-phytylquinol <-> Adenosylhomocysteine + H+, proton + 2,3-Dimethyl-5-phytylquinol  (chloroplast)
   Genes: APG1

3. S-adenosyl-L-methionine:2-phytyl-1,4-naphthoquinol C-methyltransferase (R04994), EC 2.1.1.329
   S-Adenosylmethionine + Demethylphylloquinol <-> Adenosylhomocysteine + H+, proton + Phylloquinol  (chloroplast)
   Genes: MENG

4. chorismate hydroxymutase (R01717), EC 5.4.4.2
   2 H+, proton + Chorismate <-> Isochorismate  (chloroplast)
   Genes: ICS2 or EDS16

5. 2-succinyl-5-enolpyruvyl-6-hydroxy-3-cyclohexene-1-carboxylate synthase (R08165), EC 2.2.1.9
   alpha-Ketoglutarate, 2-Oxoglutarate + 2 H+, proton + Isochorismate -> CO2, carbon dioxide + 2-Succinyl-5-enolpyruvyl-6-hydroxy-3-cyclohexene-1-carboxylate  (chloroplast)
   Genes: At1g68890/At1g68900
   Note: Imported from aragem model, gpr from Uniprot

6. 2-succinyl-6-hydroxy-2,4-cyclohexadiene-1-carboxylate synthase (R08166), EC 4.2.99.20
   2-Succinyl-5-enolpyruvyl-6-hydroxy-3-cyclohexene-1-carboxylate -> Pyruvate + H+, proton + (1R,6R)-6-Hydroxy-2-succinylcyclohexa-2,4-diene-1-carboxylate  (chloroplast)
   Genes: At1g68890/At1g68900
   Note: Imported from aragem model, gpr from Uniprot

7. O-succinylbenzoate:CoA ligase (AMP-forming) (R04030), EC 6.2.1.26
   Adenosine 5-triphosphate + CoA + 3 H+, proton + 2-Succinylbenzoate -> Diphosphate, Pyrophosphate + Adenosine 5-monophosphate + 2-Succinylbenzoyl-CoA  (chloroplast)
   Genes: AAE14
   Note: Imported from aragem model, gpr from Uniprot

8. 4-(2-carboxyphenyl)-4-oxobutanoyl-CoA dehydratase (cyclizing) (R07263), EC 4.1.3.36
   2-Succinylbenzoyl-CoA -> H2O, water + 1,4-Dihydroxy-2-naphthoyl-CoA  (chloroplast)
   Genes: GRMZM2G060156_T01.CDS or GRMZM2G060156_T02.CDS
   Note: Evidence and GPR from Uniprot or BRENDA

9. NADPH:demethylphylloquinone oxidoreductase (R11061), EC 1.6.5.12
   NADPH + H+, proton + 2-Phytyl-1,4-naphthoquinone <-> NADP+ + Demethylphylloquinol  (chloroplast)
   Genes: NDC1

10. S-adenosyl-L-methionine:6-geranylgeranyl-2-methylbenzene-1,4-diol C3-methyltransferase (R10710), EC 2.1.1.295
   S-Adenosylmethionine + 6-Geranylgeranyl-2-methylbenzene-1,4-diol <-> Adenosylhomocysteine + H+, proton + 6-Geranylgeranyl-2,3-dimethylbenzene-1,4-diol  (chloroplast)
   Genes: APG1

11. NADH:phylloquinone oxidoreductase (R03816), EC 1.6.5.2
   NADH + H+, proton + Phylloquinone -> NAD+ + Phylloquinol  (chloroplast)
   Note: Evidence and GPR from Uniprot or BRENDA

12. (1R,6R)-6-hydroxy-2-succinylcyclohexa-2,4-diene-1-carboxylate hydrolyase (2-succinylbenzoate-forming) (R04031), EC 4.2.1.113
   (1R,6R)-6-Hydroxy-2-succinylcyclohexa-2,4-diene-1-carboxylate -> H2O, water + 2-Succinylbenzoate  (chloroplast)
   Genes: At1g68890/At1g68900
   Note: Imported from aragem model, gpr from Uniprot

13. gamma-tocopherol lyase (decyclizing) (R07502), EC 5.5.1.24
   2,3-Dimethyl-5-phytylquinol <-> gamma-Tocopherol  (chloroplast)
   Genes: VTE1

14. S-adenosyl-L-methionine:gamma-tocopherol 5-O-methyltransferase (R07236), EC 2.1.1.95
   S-Adenosylmethionine + gamma-Tocopherol -> Adenosylhomocysteine + H+, proton + alpha-Tocopherol  (chloroplast)
   Genes: G-TMT
   Note: Imported from aragem model, gpr from Uniprot

15. delta-tocopherol lyase (decyclizing) (R07503), EC 5.5.1.24
   2-Methyl-6-phytylquinol <-> delta-Tocopherol  (chloroplast)
   Genes: VTE1

16. S-adenosyl-L-methionine:delta-tocopherol 5-O-methyltransferase (R07504), EC 2.1.1.95
   S-Adenosylmethionine + delta-Tocopherol -> Adenosylhomocysteine + H+, proton + beta-Tocopherol  (chloroplast)
   Genes: G-TMT
   Note: Imported from aragem model, gpr from Uniprot

17. geranylgeranyl-diphosphate:homogentisate geranylgeranyltransferase (R10708), EC 2.5.1.116
   Geranylgeranyl_diphosphate + Homogentisate -> CO2, carbon dioxide + Diphosphate, Pyrophosphate + 6-Geranylgeranyl-2-methylbenzene-1,4-diol  (chloroplast)
   Genes: Os06g0646900
   Note: Imported from aragem model, gpr from Uniprot

18. phytyl-diphosphate:2-carboxy-1,4-naphthoquinone phytyltransferase (R12255), EC 2.5.1.130
   [PR010401] Phytyl_diphosphate + 2-Carboxy-1,4-naphthoquinone -> CO2, carbon dioxide + Diphosphate, Pyrophosphate + 2-Phytyl-1,4-naphthoquinone  (chloroplast)
   Genes: ABC4
   Note: Evidence and GPR from Uniprot or BRENDA